A KEGG organism pathway
Organism: Pendulispora albinea (Prokaryotes > Bacteria > Myxococcota > Pendulispora)
Projected from a reference pathway through KEGG orthologs, so not all of it need apply to this organism.
Only part of this genome's gene assignments is listed here.

Reaction sequence 1 (genes listed for only part of it)
(1) Cob(II)yrinate a,c diamide => Adenosyl cobyrinate a,c diamide. 2 ATP + 2 Cob(II)yrinate a,c diamide + [Reduced NADPH---hemoprotein reductase] <=> 2 Triphosphate + 2 Adenosyl cobyrinate a,c diamide + [Oxidized NADPH---hemoprotein reductase] (R12184, EC 2.5.1.17). Catalysed by cob(I)alamin adenosyltransferase: cobO (LZC94_47520).
(2) Adenosyl cobyrinate a,c diamide => Adenosyl cobyrinate hexaamide. Reaction R05225.
(3) Adenosyl cobyrinate hexaamide => Adenosyl cobinamide. ATP + Adenosyl cobyrinate hexaamide + (R)-1-Aminopropan-2-ol <=> ADP + Orthophosphate + Adenosyl cobinamide (R07302, EC 6.3.1.10). Catalysed by adenosylcobinamide-phosphate synthase: cbiB (LZC94_47540).
(4) Adenosyl cobinamide => Adenosyl cobinamide phosphate. Adenosyl cobinamide + ATP <=> Adenosyl cobinamide phosphate + ADP (R05221, EC 2.7.1.156). Catalysed by adenosylcobinamide kinase / adenosylcobinamide-phosphate guanylyltransferase: LZC94_47535. Alternatively: Adenosyl cobinamide + GTP <=> Adenosyl cobinamide phosphate + GDP (R06558, EC 2.7.1.156). Catalysed by adenosylcobinamide kinase / adenosylcobinamide-phosphate guanylyltransferase: LZC94_47535.
Alternative to steps 3-4: Adenosyl cobyrinate hexaamide => Adenosyl cobinamide phosphate. Adenosyl cobyrinate hexaamide + D-1-Aminopropan-2-ol O-phosphate + ATP <=> Adenosyl cobinamide phosphate + ADP + Orthophosphate (R06529, EC 6.3.1.10). Catalysed by adenosylcobinamide-phosphate synthase: cbiB.
(5) Adenosyl cobinamide phosphate => Adenosine-GDP-cobinamide. Adenosyl cobinamide phosphate + GTP <=> Adenosine-GDP-cobinamide + Diphosphate (R05222, EC 2.7.7.62). Catalysed by adenosylcobinamide kinase / adenosylcobinamide-phosphate guanylyltransferase: LZC94_47535.
(6) New starting compound: Dimethylbenzimidazole => N1-(5-Phospho-alpha-D-ribosyl)-5,6-dimethylbenzimidazole. Nicotinate D-ribonucleotide + Dimethylbenzimidazole <=> Nicotinate + N1-(5-Phospho-alpha-D-ribosyl)-5,6-dimethylbenzimidazole + H+ (R04148, EC 2.4.2.21). Catalysed by nicotinate-nucleotide--dimethylbenzimidazole phosphoribosyltransferase: bluB (LZC94_47555).
(7) N1-(5-Phospho-alpha-D-ribosyl)-5,6-dimethylbenzimidazole => alpha-Ribazole. Reaction R04594.
(8) Adenosine-GDP-cobinamide + alpha-Ribazole => Cobamide coenzyme. Reaction R05223.

Reaction sequence 2
(1) L-Aspartate => Iminoaspartate. L-Aspartate + Oxygen <=> Iminoaspartate + Hydrogen peroxide (R00481, EC 1.4.3.16). Catalysed by L-aspartate oxidase: nadB (LZC94_25710).
(2) Iminoaspartate => Quinolinate. Quinolinate + 2 H2O + Orthophosphate <=> Iminoaspartate + Glycerone phosphate (R04292, EC 2.5.1.72). Catalysed by quinolinate synthase: nadA (LZC94_34600).
(3) Quinolinate => Nicotinate D-ribonucleotide. Nicotinate D-ribonucleotide + Diphosphate + CO2 <=> Quinolinate + 5-Phospho-alpha-D-ribose 1-diphosphate (R03348, EC 2.4.2.19). Catalysed by nicotinate-nucleotide pyrophosphorylase (carboxylating): nadC (LZC94_31640).
(4) Nicotinate D-ribonucleotide => Deamino-NAD+. ATP + Nicotinate D-ribonucleotide <=> Diphosphate + Deamino-NAD+ (R03005, EC 2.7.7.18). Catalysed by nicotinate-nucleotide adenylyltransferase: nadD (LZC94_03590).
(5) Deamino-NAD+ => NAD+. ATP + Deamino-NAD+ + L-Glutamine + H2O <=> AMP + Diphosphate + NAD+ + L-Glutamate (R00257, EC 6.3.5.1). Catalysed by NAD+ synthase (glutamine-hydrolysing): nadE (LZC94_35000).

Reaction sequence 3 (genes listed for only part of it)
(1) Pimeloyl-[acyl-carrier protein] => 8-Amino-7-oxononanoate. Pimeloyl-[acyl-carrier protein] + L-Alanine <=> 8-Amino-7-oxononanoate + Acyl-carrier protein + CO2 (R10124, EC 2.3.1.47). Catalysed by 8-amino-7-oxononanoate synthase: LZC94_25935, LZC94_43380.
(2) New starting compound: Pimeloyl-CoA => 8-Amino-7-oxononanoate. Pimeloyl-CoA + L-Alanine <=> 8-Amino-7-oxononanoate + CoA + CO2 (R03210, EC 2.3.1.47). Catalysed by 8-amino-7-oxononanoate synthase: LZC94_25935, LZC94_43380.
(3) 8-Amino-7-oxononanoate => 7,8-Diaminononanoate. S-Adenosyl-L-methionine + 8-Amino-7-oxononanoate <=> S-Adenosyl-4-methylthio-2-oxobutanoate + 7,8-Diaminononanoate (R03231, EC 2.6.1.62). Catalysed by adenosylmethionine---8-amino-7-oxononanoate aminotransferase: bioA (LZC94_27040).
(4) 7,8-Diaminononanoate => Dethiobiotin. Reaction R03182.
(5) Dethiobiotin => Biotin. Dethiobiotin + Sulfur donor + 2 S-Adenosyl-L-methionine + 2 e- + 2 H+ <=> Biotin + 2 L-Methionine + 2 5'-Deoxyadenosine (R01078, EC 2.8.1.6). Catalysed by biotin synthase: bioB (LZC94_22415).

Reaction sequence 4
(1) Octanoyl-[acp] => [Lipoyl-carrier protein E2]-N6-octanoyl-L-lysine. Octanoyl-[acp] + Lipoyl-carrier protein E2 <=> [Lipoyl-carrier protein E2]-N6-octanoyl-L-lysine + Acyl-carrier protein (R12427, EC 2.3.1.181). Catalysed by lipoyl(octanoyl) transferase: lipB (LZC94_08765).
(2) [Lipoyl-carrier protein E2]-N6-octanoyl-L-lysine => Enzyme N6-(dihydrolipoyl)lysine. [Lipoyl-carrier protein E2]-N6-octanoyl-L-lysine + [Fe-S] cluster scaffold protein carrying a [4Fe-4S]2+ cluster + 2 S-Adenosyl-L-methionine + 2 Reduced [2Fe-2S] ferredoxin + 8 H+ <=> Enzyme N6-(dihydrolipoyl)lysine + [Fe-S] cluster scaffold protein + 2 Hydrogen sulfide + 4 Fe2+ + 2 L-Methionine + 2 5'-Deoxyadenosine + 2 Oxidized [2Fe-2S] ferredoxin (R12423, EC 2.8.1.8). Catalysed by lipoyl synthase: lipA (LZC94_27400).
(3) From the substrate of step 1: Octanoyl-[acp] => [Glycine cleavage system H]-N6-octanoyl-L-lysine. Octanoyl-[acp] + Glycine cleavage system H <=> [Glycine cleavage system H]-N6-octanoyl-L-lysine + Acyl-carrier protein (R12428, EC 2.3.1.181). Catalysed by lipoyl(octanoyl) transferase: lipB.
(4) [Glycine cleavage system H]-N6-octanoyl-L-lysine => Dihydrolipoylprotein. [Glycine cleavage system H]-N6-octanoyl-L-lysine + [Fe-S] cluster scaffold protein carrying a [4Fe-4S]2+ cluster + 2 S-Adenosyl-L-methionine + 2 Reduced [2Fe-2S] ferredoxin + 8 H+ <=> Dihydrolipoylprotein + [Fe-S] cluster scaffold protein + 2 Hydrogen sulfide + 4 Fe2+ + 2 L-Methionine + 2 5'-Deoxyadenosine + 2 Oxidized [2Fe-2S] ferredoxin (R12424, EC 2.8.1.8). Catalysed by lipoyl synthase: lipA.

Reaction sequence 5 (genes listed for only part of it)
(1) IMP => N6-(1,2-Dicarboxyethyl)-AMP. Reaction R01135.
(2) N6-(1,2-Dicarboxyethyl)-AMP => AMP. N6-(1,2-Dicarboxyethyl)-AMP <=> Fumarate + AMP (R01083, EC 4.3.2.2). Catalysed by adenylosuccinate lyase: purB (LZC94_42065).
(3) AMP => ADP. ATP + AMP <=> 2 ADP (R00127, EC 2.7.4.3). Catalysed by adenylate kinase: LZC94_06545.
(4) ADP => ATP. ATP + NDP <=> ADP + Nucleoside triphosphate (R00331, EC 2.7.4.6). Catalysed by nucleoside-diphosphate kinase: ndk (LZC94_08425).

Reaction sequence 6 (genes listed for only part of it)
(1) L-Glutamate => L-Glutamyl-tRNA(Glu). tRNA(Glu) + L-Glutamate + ATP <=> L-Glutamyl-tRNA(Glu) + Diphosphate + AMP (R05578, EC 6.1.1.17). Catalysed by glutamyl-tRNA synthetase: gltX (LZC94_03635), gluQRS (LZC94_41855).
(2) L-Glutamyl-tRNA(Glu) => (S)-4-Amino-5-oxopentanoate. L-Glutamyl-tRNA(Glu) + NADPH + H+ <=> (S)-4-Amino-5-oxopentanoate + tRNA(Glu) + NADP+ (R04109, EC 1.2.1.70). Catalysed by glutamyl-tRNA reductase: hemA (LZC94_04630).
(3) (S)-4-Amino-5-oxopentanoate => 5-Aminolevulinate. Reaction R02272.
(4) 5-Aminolevulinate => Porphobilinogen. 2 5-Aminolevulinate <=> Porphobilinogen + 2 H2O (R00036, EC 4.2.1.24). Catalysed by porphobilinogen synthase: hemB (LZC94_09895).
(5) Porphobilinogen => Hydroxymethylbilane. 4 Porphobilinogen + H2O <=> Hydroxymethylbilane + 4 Ammonia (R00084, EC 2.5.1.61). Catalysed by hydroxymethylbilane synthase: hemC (LZC94_04635).
(6) Hydroxymethylbilane => Uroporphyrinogen III. Hydroxymethylbilane <=> Uroporphyrinogen III + H2O (R03165, EC 4.2.1.75). Catalysed by uroporphyrinogen III methyltransferase / synthase: LZC94_09900.
(7) Uroporphyrinogen III => Coproporphyrinogen III. Uroporphyrinogen III <=> Coproporphyrinogen III + 4 CO2 (R03197, EC 4.1.1.37). Catalysed by uroporphyrinogen decarboxylase: hemE (LZC94_08830).
(8) Coproporphyrinogen III => Protoporphyrinogen IX. Reaction R03220 or R06895.
(9) Protoporphyrinogen IX => Protoporphyrin. Protoporphyrinogen IX + 3 Oxygen <=> Protoporphyrin + 3 Hydrogen peroxide (R03222, EC 1.3.3.4). Catalysed by protoporphyrinogen/coproporphyrinogen III oxidase: hemG (LZC94_08840).
(10) Protoporphyrin => Heme. Protoporphyrin + Fe2+ <=> Heme + 2 H+ (R00310, EC 4.98.1.1). Catalysed by protoporphyrin/coproporphyrin ferrochelatase: hemH (LZC94_08835).

Reaction sequence 7 (genes listed for only part of it)
(1) L-Glutamyl-tRNA(Glu) => (S)-4-Amino-5-oxopentanoate. Reaction R04109 (hemA), as in step 2 of reaction sequence 6.
(2) (S)-4-Amino-5-oxopentanoate => 5-Aminolevulinate. Reaction R02272.
(3) 5-Aminolevulinate => Porphobilinogen. Reaction R00036 (hemB), as in step 4 of reaction sequence 6.
(4) Porphobilinogen => Hydroxymethylbilane. Reaction R00084 (hemC), as in step 5 of reaction sequence 6.
(5) Hydroxymethylbilane => Uroporphyrinogen III. Reaction R03165 (LZC94_09900), as in step 6 of reaction sequence 6.
(6) Uroporphyrinogen III => Precorrin 2. 2 S-Adenosyl-L-methionine + Uroporphyrinogen III <=> 2 S-Adenosyl-L-homocysteine + Precorrin 2 (R03194, EC 2.1.1.107). Catalysed by uroporphyrin-III C-methyltransferase / precorrin-2 dehydrogenase / sirohydrochlorin ferrochelatase: cobA (LZC94_33375); uroporphyrinogen III methyltransferase / synthase: LZC94_09900.
(7) Precorrin 2 => Sirohydrochlorin. Precorrin 2 + NAD+ <=> Sirohydrochlorin + NADH + H+ (R03947, EC 1.3.1.76). Catalysed by uroporphyrin-III C-methyltransferase / precorrin-2 dehydrogenase / sirohydrochlorin ferrochelatase: cobA.
(8) Sirohydrochlorin => Siroheme. Siroheme + 2 H+ <=> Fe2+ + Sirohydrochlorin (R02864, EC 4.99.1.4). Catalysed by uroporphyrin-III C-methyltransferase / precorrin-2 dehydrogenase / sirohydrochlorin ferrochelatase: cobA.

Reaction sequence 8 (genes listed for only part of it)
(1) L-Glutamyl-tRNA(Glu) => (S)-4-Amino-5-oxopentanoate. Reaction R04109 (hemA), as in step 2 of reaction sequence 6.
(2) (S)-4-Amino-5-oxopentanoate => 5-Aminolevulinate. Reaction R02272.
(3) 5-Aminolevulinate => Porphobilinogen. Reaction R00036 (hemB), as in step 4 of reaction sequence 6.
(4) Porphobilinogen => Hydroxymethylbilane. Reaction R00084 (hemC), as in step 5 of reaction sequence 6.
(5) Hydroxymethylbilane => Uroporphyrinogen III. Reaction R03165 (LZC94_09900), as in step 6 of reaction sequence 6.
(6) Uroporphyrinogen III => Coproporphyrinogen III. Reaction R03197 (hemE), as in step 7 of reaction sequence 6.
(7) Coproporphyrinogen III => Coproporphyrin III. Coproporphyrinogen III + 3 Oxygen <=> Coproporphyrin III + 3 Hydrogen peroxide (R04178, EC 1.3.3.15). Catalysed by protoporphyrinogen/coproporphyrinogen III oxidase: hemG.
(8) Coproporphyrin III => Fe-coproporphyrin III. Fe-coproporphyrin III + 2 H+ <=> Coproporphyrin III + Fe2+ (R11329, EC 4.99.1.9). Catalysed by protoporphyrin/coproporphyrin ferrochelatase: hemH.
(9) Fe-coproporphyrin III => Heme. Reaction R11522.

Reaction sequence 9 (genes listed for only part of it)
(1) Uroporphyrinogen III => Precorrin 2. Reaction R03194 (cobA, LZC94_09900), as in step 6 of reaction sequence 7.
(2) Precorrin 2 => Precorrin 3A. S-Adenosyl-L-methionine + Precorrin 2 <=> S-Adenosyl-L-homocysteine + Precorrin 3A + H+ (R03948, EC 2.1.1.130). Catalysed by precorrin-2/cobalt-factor-2 C20-methyltransferase: cobI (LZC94_47495).
(3) Precorrin 3A => Precorrin 3B. Reaction R05217.
(4) Precorrin 3B => Precorrin 4. S-Adenosyl-L-methionine + Precorrin 3B <=> S-Adenosyl-L-homocysteine + Precorrin 4 (R05180, EC 2.1.1.131). Catalysed by precorrin-3B C17-methyltransferase / cobalt-factor III methyltransferase: cobJ (LZC94_47505).
(5) Precorrin 4 => Precorrin 5. S-Adenosyl-L-methionine + Precorrin 4 <=> S-Adenosyl-L-homocysteine + Precorrin 5 (R05181, EC 2.1.1.133). Catalysed by precorrin-4/cobalt-precorrin-4 C11-methyltransferase: cobM (LZC94_47515).
(6) Precorrin 5 => Precorrin 6X. Reaction R05219.
(7) Precorrin 6X => Precorrin 6Y. Reaction R05150.
(8) Precorrin 6Y => Precorrin 8X. 2 S-Adenosyl-L-methionine + Precorrin 6Y <=> 2 S-Adenosyl-L-homocysteine + Precorrin 8X + CO2 (R05149, EC 2.1.1.132). Catalysed by precorrin-6B C5,15-methyltransferase / cobalt-precorrin-6B C5,C15-methyltransferase: cbiE (LZC94_47490).
(9) Precorrin 8X <=> Hydrogenobyrinate (R05177, EC 5.4.99.61). Catalysed by precorrin-8X/cobalt-precorrin-8 methylmutase: LZC94_47485.
(10) Hydrogenobyrinate => Hydrogenobyrinate a,c diamide. Reaction R05224.
(11) Hydrogenobyrinate a,c diamide => Cob(II)yrinate a,c diamide. Reaction R05227.

Reaction sequence 10 (genes listed for only part of it)
(1) D-Erythrose 4-phosphate <=> 4-Phospho-D-erythronate. Reaction R01825.
(2) 4-Phospho-D-erythronate <=> 2-Oxo-3-hydroxy-4-phosphobutanoate. Reaction R04210.
(3) 2-Oxo-3-hydroxy-4-phosphobutanoate <=> O-Phospho-4-hydroxy-L-threonine. O-Phospho-4-hydroxy-L-threonine + 2-Oxoglutarate <=> 2-Oxo-3-hydroxy-4-phosphobutanoate + L-Glutamate (R05085, EC 2.6.1.52). Catalysed by phosphoserine aminotransferase: serC (LZC94_06960).
(4) O-Phospho-4-hydroxy-L-threonine => 2-Amino-3-oxo-4-phosphonooxybutyrate. O-Phospho-4-hydroxy-L-threonine + NAD+ <=> 2-Amino-3-oxo-4-phosphonooxybutyrate + NADH + H+ (R05681, EC 1.1.1.262). Catalysed by 4-hydroxythreonine-4-phosphate dehydrogenase: pdxA (LZC94_28305).
(5) 2-Amino-3-oxo-4-phosphonooxybutyrate => 3-Amino-2-oxopropyl phosphate. 2-Amino-3-oxo-4-phosphonooxybutyrate <=> 3-Amino-2-oxopropyl phosphate + CO2 (R07406, EC 1.1.1.262). Catalysed by 4-hydroxythreonine-4-phosphate dehydrogenase: pdxA.
(6) 3-Amino-2-oxopropyl phosphate => Pyridoxine phosphate. 3-Amino-2-oxopropyl phosphate + 1-Deoxy-D-xylulose 5-phosphate <=> Pyridoxine phosphate + Orthophosphate + 2 H2O (R05838, EC 2.6.99.2). Catalysed by pyridoxine 5-phosphate synthase: LZC94_31020.
(7) Pyridoxine phosphate => Pyridoxal phosphate. Pyridoxine phosphate + Oxygen <=> Hydrogen peroxide + Pyridoxal phosphate (R00278, EC 1.4.3.5). Catalysed by pyridoxamine 5'-phosphate oxidase: pdxH (LZC94_00060).

Reaction sequence 11 (genes listed for only part of it)
(1) UMP <=> UDP. ATP + UMP <=> ADP + UDP (R00158, EC 2.7.4.22). Catalysed by uridylate kinase: pyrH (LZC94_43340).
(2) UDP <=> UTP. ATP + UDP <=> ADP + UTP (R00156, EC 2.7.4.6). Catalysed by nucleoside-diphosphate kinase: ndk.
(3) UTP => CTP. Reaction R00571 or R00573.
(4) CTP <=> CDP. ATP + CDP <=> ADP + CTP (R00570, EC 2.7.4.6). Catalysed by nucleoside-diphosphate kinase: ndk.

Reaction sequence 12 (genes listed for only part of it)
(1) L-Valine <=> 3-Methyl-2-oxobutanoic acid. L-Valine + 2-Oxoglutarate <=> 3-Methyl-2-oxobutanoic acid + L-Glutamate (R01214, EC 2.6.1.42). Catalysed by branched-chain amino acid aminotransferase: LZC94_29210.
(2) 3-Methyl-2-oxobutanoic acid => 2-Dehydropantoate. 5,10-Methylenetetrahydrofolate + 3-Methyl-2-oxobutanoic acid + H2O <=> Tetrahydrofolate + 2-Dehydropantoate (R01226, EC 2.1.2.11). Catalysed by 3-methyl-2-oxobutanoate hydroxymethyltransferase: panB (LZC94_20890).
(3) 2-Dehydropantoate => (R)-Pantoate. Reaction R02472.
(4) New starting compound: L-Aspartate => beta-Alanine. Reaction R00489.
(5) (R)-Pantoate + beta-Alanine => Pantothenate. ATP + (R)-Pantoate + beta-Alanine <=> AMP + Diphosphate + Pantothenate (R02473, EC 6.3.2.1). Catalysed by pantoate--beta-alanine ligase: panC (LZC94_16395).

Reaction sequence 13 (genes listed for only part of it)
(1) Chorismate => 3-[(1-Carboxyvinyl)oxy]benzoate. Reaction R10666.
(2) 3-[(1-Carboxyvinyl)oxy]benzoate => 6-Amino-6-deoxyfutalosine. S-Adenosyl-L-methionine + 3-[(1-Carboxyvinyl)oxy]benzoate + H2O <=> 6-Amino-6-deoxyfutalosine + L-Methionine + HCO3- (R10667, EC 2.5.1.120). Catalysed by aminodeoxyfutalosine synthase: mqnE (LZC94_31140).
(3) 6-Amino-6-deoxyfutalosine => Futalosine. 6-Amino-6-deoxyfutalosine + H2O <=> Futalosine + Ammonia (R10695, EC 3.5.4.40). Catalysed by aminodeoxyfutalosine deaminase: LZC94_39830.
(4) Futalosine => Dehypoxanthine futalosine. Reaction R08587.
(5) Dehypoxanthine futalosine => Cyclic dehypoxanthine futalosine. Dehypoxanthine futalosine + S-Adenosyl-L-methionine <=> Cyclic dehypoxanthine futalosine + 5'-Deoxyadenosine + L-Methionine (R08588, EC 1.21.98.1). Catalysed by cyclic dehypoxanthinyl futalosine synthase: mqnC (LZC94_31135).
(6) Cyclic dehypoxanthine futalosine => 1,4-Dihydroxy-6-naphthoate. Reaction R08589.

Further reactions
Cobalt-sirohydrochlorin => Cobalt-factor III. Cobalt-sirohydrochlorin + S-Adenosyl-L-methionine <=> Cobalt-factor III + S-Adenosyl-L-homocysteine (R05808, EC 2.1.1.151). Catalysed by precorrin-2/cobalt-factor-2 C20-methyltransferase: cobI.
Cobalt-factor III => Cobalt-precorrin 4. S-Adenosyl-L-methionine + Cobalt-factor III + Reduced acceptor <=> S-Adenosyl-L-homocysteine + Cobalt-precorrin 4 + Acceptor (R11580, EC 2.1.1.272). Catalysed by precorrin-3B C17-methyltransferase / cobalt-factor III methyltransferase: cobJ.
Cobalt-precorrin 4 => Cobalt-precorrin 5A. Cobalt-precorrin 4 + S-Adenosyl-L-methionine <=> Cobalt-precorrin 5A + S-Adenosyl-L-homocysteine (R05810, EC 2.1.1.271). Catalysed by precorrin-4/cobalt-precorrin-4 C11-methyltransferase: cobM.
Cobalt-dihydro-precorrin 6 => Cobalt-precorrin 7. Cobalt-dihydro-precorrin 6 + S-Adenosyl-L-methionine <=> Cobalt-precorrin 7 + S-Adenosyl-L-homocysteine + CO2 (R07774, EC 2.1.1.196). Catalysed by precorrin-6B C5,15-methyltransferase / cobalt-precorrin-6B C5,C15-methyltransferase: cbiE.
Cobalt-precorrin 7 => Cobalt-precorrin 8. Cobalt-precorrin 7 + S-Adenosyl-L-methionine <=> Cobalt-precorrin 8 + S-Adenosyl-L-homocysteine (R07775, EC 2.1.1.289). Catalysed by precorrin-6B C5,15-methyltransferase / cobalt-precorrin-6B C5,C15-methyltransferase: cbiE.
Cobalt-precorrin 8 <=> Cobyrinate (R05814, EC 5.4.99.60). Catalysed by precorrin-8X/cobalt-precorrin-8 methylmutase: LZC94_47485.
Isochorismate => 2-Succinyl-5-enolpyruvyl-6-hydroxy-3-cyclohexene-1-carboxylate. Isochorismate + 2-Oxoglutarate <=> 2-Succinyl-5-enolpyruvyl-6-hydroxy-3-cyclohexene-1-carboxylate + CO2 (R08165, EC 2.2.1.9). Catalysed by 2-succinyl-5-enolpyruvyl-6-hydroxy-3-cyclohexene-1-carboxylate synthase: menD (LZC94_30610).
(1R,6R)-6-Hydroxy-2-succinylcyclohexa-2,4-diene-1-carboxylate => 2-Succinylbenzoate. 2-Succinylbenzoate + H2O <=> (1R,6R)-6-Hydroxy-2-succinylcyclohexa-2,4-diene-1-carboxylate (R04031, EC 4.2.1.113). Catalysed by o-succinylbenzoate synthase: menC (LZC94_30600).
1,4-Dihydroxy-2-naphthoyl-CoA => 1,4-Dihydroxy-2-naphthoate. 1,4-Dihydroxy-2-naphthoyl-CoA + H2O <=> 1,4-Dihydroxy-2-naphthoate + CoA (R07262, EC 3.1.2.28). Catalysed by 1,4-dihydroxy-2-naphthoyl-CoA hydrolase: LZC94_09405.
3-Ketoglutaryl-[acp] methyl ester => 3-Hydroxyglutaryl-[acp] methyl ester. 3-Ketoglutaryl-[acp] methyl ester + NADPH + H+ <=> 3-Hydroxyglutaryl-[acp] methyl ester + NADP+ (R10116, EC 1.1.1.100). Catalysed by 3-oxoacyl-[acyl-carrier protein] reductase: LZC94_01135, LZC94_47075.
3-Ketopimeloyl-[acp] methyl ester => 3-Hydroxypimeloyl-[acp] methyl ester. 3-Ketopimeloyl-[acp] methyl ester + NADPH + H+ <=> 3-Hydroxypimeloyl-[acp] methyl ester + NADP+ (R10120, EC 1.1.1.100). Catalysed by 3-oxoacyl-[acyl-carrier protein] reductase: LZC94_01135, LZC94_47075.
GTP => 2,5-Diamino-6-(5-phospho-D-ribosylamino)pyrimidin-4(3H)-one. GTP + 4 H2O <=> Formate + 2,5-Diamino-6-(5-phospho-D-ribosylamino)pyrimidin-4(3H)-one + 2 Orthophosphate (R00425, EC 3.5.4.25). Catalysed by GTP cyclohydrolase II: ribA (LZC94_05905); 3,4-dihydroxy 2-butanone 4-phosphate synthase / GTP cyclohydrolase II: ribA (LZC94_01425), ribB (LZC94_09865).
2,5-Diamino-6-(5-phospho-D-ribosylamino)pyrimidin-4(3H)-one => 5-Amino-6-(5'-phosphoribosylamino)uracil. 2,5-Diamino-6-(5-phospho-D-ribosylamino)pyrimidin-4(3H)-one + H2O <=> 5-Amino-6-(5'-phosphoribosylamino)uracil + Ammonia (R03459, EC 3.5.4.26). Catalysed by diaminohydroxyphosphoribosylaminopyrimidine deaminase / 5-amino-6-(5-phosphoribosylamino)uracil reductase: ribD (LZC94_08610).
5-Amino-6-(5'-phosphoribosylamino)uracil => 5-Amino-6-(5'-phospho-D-ribitylamino)uracil. 5-Amino-6-(5'-phospho-D-ribitylamino)uracil + NADP+ <=> 5-Amino-6-(5'-phosphoribosylamino)uracil + NADPH + H+ (R03458, EC 1.1.1.193). Catalysed by diaminohydroxyphosphoribosylaminopyrimidine deaminase / 5-amino-6-(5-phosphoribosylamino)uracil reductase: ribD.
D-Ribulose 5-phosphate => L-3,4-Dihydroxybutan-2-one 4-phosphate. D-Ribulose 5-phosphate <=> L-3,4-Dihydroxybutan-2-one 4-phosphate + Formate (R07281, EC 4.1.99.12). Catalysed by 3,4-dihydroxy 2-butanone 4-phosphate synthase / GTP cyclohydrolase II: ribA, ribB.
5-Amino-6-(1-D-ribitylamino)uracil + L-3,4-Dihydroxybutan-2-one 4-phosphate => 6,7-Dimethyl-8-(D-ribityl)lumazine. 5-Amino-6-(1-D-ribitylamino)uracil + L-3,4-Dihydroxybutan-2-one 4-phosphate <=> 6,7-Dimethyl-8-(D-ribityl)lumazine + 2 H2O + Orthophosphate (R04457, EC 2.5.1.78). Catalysed by 6,7-dimethyl-8-ribityllumazine synthase: ribE (LZC94_09860).
Aminoimidazole ribotide => 4-Amino-2-methyl-5-(phosphooxymethyl)pyrimidine. Aminoimidazole ribotide + S-Adenosyl-L-methionine <=> 4-Amino-2-methyl-5-(phosphooxymethyl)pyrimidine + 5'-Deoxyadenosine + L-Methionine + Formate + CO (R03472, EC 4.1.99.17). Catalysed by phosphomethylpyrimidine synthase: thiC (LZC94_22430).
Thiamin monophosphate => Thiamin diphosphate. ATP + Thiamin monophosphate <=> ADP + Thiamin diphosphate (R00617, EC 2.7.4.16). Catalysed by thiamine-monophosphate kinase: thiL (LZC94_33480).
4-Hydroxybenzoate + all-trans-Polyprenyl diphosphate => 4-Hydroxy-3-polyprenylbenzoate. all-trans-Polyprenyl diphosphate + 4-Hydroxybenzoate <=> 4-Hydroxy-3-polyprenylbenzoate + Diphosphate (R05000, EC 2.5.1.39). Catalysed by 4-hydroxybenzoate polyprenyltransferase: ubiA (LZC94_31125).
2-Polyprenyl-6-hydroxyphenol => 2-Polyprenyl-6-methoxyphenol. 2-Polyprenyl-6-hydroxyphenol + S-Adenosyl-L-methionine <=> 2-Polyprenyl-6-methoxyphenol + S-Adenosyl-L-homocysteine (R08769, EC 2.1.1.222). Catalysed by 2-polyprenyl-6-hydroxyphenyl methylase / 3-demethylubiquinone-9 3-methyltransferase: ubiG (LZC94_37445).
3-Demethylubiquinol => Ubiquinol. S-Adenosyl-L-methionine + 3-Demethylubiquinol <=> S-Adenosyl-L-homocysteine + Ubiquinol (R12657, EC 2.1.1.64). Catalysed by 2-polyprenyl-6-hydroxyphenyl methylase / 3-demethylubiquinone-9 3-methyltransferase: ubiG.
6-(Hydroxymethyl)-7,8-dihydropterin => Dihydropteroate. 6-(Hydroxymethyl)-7,8-dihydropterin + 4-Aminobenzoate <=> Dihydropteroate + H2O (R03066, EC 2.5.1.15). Catalysed by dihydropteroate synthase: folP (LZC94_05950).
6-Hydroxymethyl-7,8-dihydropterin diphosphate => Dihydropteroate. 6-Hydroxymethyl-7,8-dihydropterin diphosphate + 4-Aminobenzoate <=> Diphosphate + Dihydropteroate (R03067, EC 2.5.1.15). Catalysed by dihydropteroate synthase: folP.
Dihydropteroate => Dihydrofolate. ATP + Dihydropteroate + L-Glutamate <=> ADP + Orthophosphate + Dihydrofolate (R02237, EC 6.3.2.12, 6.3.2.17). Catalysed by dihydrofolate synthase / folylpolyglutamate synthase: LZC94_07090.
Pantetheine 4'-phosphate => Dephospho-CoA. ATP + Pantetheine 4'-phosphate <=> Diphosphate + Dephospho-CoA (R03035, EC 2.7.7.3). Catalysed by pantetheine-phosphate adenylyltransferase: coaD (LZC94_48130).
Thiamin monophosphate => Thiamine. Thiamin monophosphate + H2O <=> Thiamine + Orthophosphate (R02135, EC 3.1.3.1). Catalysed by alkaline phosphatase: LZC94_40295.
L-Glutamine => Carbamoyl phosphate. 2 ATP + L-Glutamine + HCO3- + H2O <=> 2 ADP + Orthophosphate + L-Glutamate + Carbamoyl phosphate (R00575, EC 6.3.5.5). Catalysed by carbamoyl-phosphate synthase large subunit: carB (LZC94_38740); carbamoyl-phosphate synthase small subunit: carA (LZC94_26285).
Orotidine 5'-phosphate => UMP. Orotidine 5'-phosphate <=> UMP + CO2 (R00965, EC 4.1.1.23). Catalysed by orotidine-5'-phosphate decarboxylase: pyrF (LZC94_18690).
Dephospho-CoA => CoA. ATP + Dephospho-CoA <=> ADP + CoA (R00130, EC 2.7.1.24). Catalysed by dephospho-CoA kinase: coaE (LZC94_18635).
GTP => (8S)-3',8-Cyclo-7,8-dihydroguanosine 5'-triphosphate. GTP + S-Adenosyl-L-methionine + Reduced acceptor <=> (8S)-3',8-Cyclo-7,8-dihydroguanosine 5'-triphosphate + 5'-Deoxyadenosine + L-Methionine + Acceptor (R09394, EC 4.1.99.22). Catalysed by GTP 3',8-cyclase: moaA (LZC94_07200).
(8S)-3',8-Cyclo-7,8-dihydroguanosine 5'-triphosphate => Precursor Z. (8S)-3',8-Cyclo-7,8-dihydroguanosine 5'-triphosphate + H2O <=> Precursor Z + Diphosphate (R11372, EC 4.6.1.17). Catalysed by cyclic pyranopterin monophosphate synthase: moaC (LZC94_07230).
3-Aminopropanal => beta-Alanine. 3-Aminopropanal + NAD+ + H2O <=> beta-Alanine + NADH + H+ (R00904, EC 1.2.1.3). Catalysed by aldehyde dehydrogenase (NAD+): LZC94_26545.
5,10-Methylenetetrahydrofolate <=> 5,10-Methenyltetrahydrofolate. 5,10-Methylenetetrahydrofolate + NADP+ <=> 5,10-Methenyltetrahydrofolate + NADPH (R01220, EC 1.5.1.5). Catalysed by methylenetetrahydrofolate dehydrogenase (NADP+) / methenyltetrahydrofolate cyclohydrolase: folD (LZC94_25840).
5,10-Methenyltetrahydrofolate <=> 10-Formyltetrahydrofolate. 5,10-Methenyltetrahydrofolate + H2O <=> 10-Formyltetrahydrofolate + H+ (R01655, EC 3.5.4.9). Catalysed by methylenetetrahydrofolate dehydrogenase (NADP+) / methenyltetrahydrofolate cyclohydrolase: folD.
gamma-L-Glutamyl-L-cysteine => Glutathione. ATP + gamma-L-Glutamyl-L-cysteine + Glycine <=> ADP + Orthophosphate + Glutathione (R00497, EC 6.3.2.3). Catalysed by glutathione synthase: gshB (LZC94_43070).
D-Ribose 5-phosphate + D-Glyceraldehyde 3-phosphate + L-Glutamine => Pyridoxal phosphate. D-Ribose 5-phosphate + D-Glyceraldehyde 3-phosphate + L-Glutamine <=> Pyridoxal phosphate + L-Glutamate + 3 H2O + Orthophosphate (R10089, EC 4.3.3.6). Catalysed by pyridoxal 5'-phosphate synthase pdxS subunit: pdxS (LZC94_31455); pyridoxal 5'-phosphate synthase pdxT subunit: pdxT (LZC94_31460).
7,8-Dihydroneopterin 3'-triphosphate => 7,8-Dihydroneopterin. 7,8-Dihydroneopterin 3'-triphosphate + 3 H2O <=> 7,8-Dihydroneopterin + 3 Orthophosphate (R04620, EC 3.1.3.1). Catalysed by alkaline phosphatase: LZC94_40295; alkaline phosphatase D: LZC94_19280.
Heme => Heme O. Heme + H2O + trans,trans-Farnesyl diphosphate <=> Heme O + Diphosphate (R07411, EC 2.5.1.141). Catalysed by heme o synthase: cyoE (LZC94_35130).
7,8-Dihydroneopterin 3'-triphosphate => 6-Pyruvoyltetrahydropterin. 7,8-Dihydroneopterin 3'-triphosphate <=> 6-Pyruvoyltetrahydropterin + Triphosphate (R04286, EC 4.2.3.12). Catalysed by 6-pyruvoyltetrahydropterin/6-carboxytetrahydropterin synthase: queD (LZC94_21995).
Tetrahydrofolate <=> THF-L-glutamate. ATP + Tetrahydrofolate + L-Glutamate <=> ADP + Orthophosphate + THF-L-glutamate (R00942, EC 6.3.2.17). Catalysed by dihydrofolate synthase / folylpolyglutamate synthase: LZC94_07090.
Enzyme N6-(dihydrolipoyl)lysine <=> Enzyme N6-(lipoyl)lysine. Enzyme N6-(dihydrolipoyl)lysine + NAD+ <=> Enzyme N6-(lipoyl)lysine + NADH + H+ (R07618, EC 1.8.1.4). Catalysed by dihydrolipoyl dehydrogenase: lpdA (LZC94_16640).
L-Methionine => S-Adenosyl-L-methionine. Orthophosphate + Diphosphate + S-Adenosyl-L-methionine <=> ATP + L-Methionine + H2O (R00177, EC 2.5.1.6). Catalysed by S-adenosylmethionine synthetase: metK (LZC94_36275).
Cob(I)alamin => Cobamide coenzyme. ATP + Cob(I)alamin <=> Triphosphate + Cobamide coenzyme (R01492, EC 2.5.1.17). Catalysed by cob(I)alamin adenosyltransferase: cobO.
THF-polyglutamate <=> THF-polyglutamate. ATP + THF-polyglutamate(n) + L-Glutamate <=> ADP + Orthophosphate + THF-polyglutamate(n+1) (R04241, EC 6.3.2.17). Catalysed by dihydrofolate synthase / folylpolyglutamate synthase: LZC94_07090.

Other genes on the map
folK (LZC94_05400): 2-amino-4-hydroxy-6-hydroxymethyldihydropteridine diphosphokinase [K00950; EC 2.7.6.3]

This pathway is Biosynthesis of cofactors - Pendulispora albinea.
KEGG pathway palj01240
Class: Pathway map

Modules complete in this genome
Adenine ribonucleotide biosynthesis, IMP => ADP,ATP (M00049)
NAD biosynthesis, aspartate => quinolinate => NAD (M00115)
Coenzyme A biosynthesis, pantothenate => CoA (M00120)
Cobalamin biosynthesis, cobyrinate a,c-diamide => cobalamin (M00122)
Biotin biosynthesis, pimeloyl-ACP/CoA => biotin (M00123)
Lipoic acid biosynthesis, plants and bacteria, octanoyl-ACP => dihydrolipoyl-E2/H (M00881)
Pyridoxal phosphate biosynthesis, R5P + glyceraldehyde-3P + glutamine => pyridoxal-P (M00916)
